One subsystem of Path2Models BMID000000140869, a genome-scale metabolic model of Mycobacterium marinum (strain ATCC BAA-535 / M): 26 reactions and 50 genes.
The model assigns no subsystems; reactions are grouped by the KEGG pathway of their KEGG reaction, so a group may be only a fragment of its pathway. Arrows are two-way because the pipeline did not curate directions.

reaction | equation | compartment | EC | gene rule | PMID
selenophosphate:L-seryl-tRNASec selenium transferase | H(+) + phosphate + L-selenocysteinyl-tRNA(Sec) <-> selenophosphate + L-seryl-tRNA(Sec) | intracellular | 2.9.1.1 | MMAR_5190 or MetaCyc_GJOB_5236_MONOMER | -
L-serine:tRNASec ligase (AMP-forming) | H(+) + ATP + L-serine + tRNA(Sec) <-> diphosphate(3-) + AMP + L-seryl-tRNA(Sec) | intracellular | 6.1.1.11 | MMAR_5386 or MetaCyc_GJOB_5436_MONOMER | -
L-glutamate:tRNA(Glu) ligase (AMP-forming) | ATP + L-glutamate + tRNA(Glu) <-> diphosphate(3-) + AMP + L-glutamyl-tRNA(Glu) | intracellular | 6.1.1.17, 6.1.1.24 | MMAR_1719 or MetaCyc_GJOB_1727_MONOMER | -
Glu-tRNA(Gln):L-glutamine amido-ligase(ADP-forming) | H2O + ATP + L-glutamine zwitterion + L-glutamyl-tRNA(Glu) <-> 2 H(+) + ADP + L-glutamate + Gln-tRNA(Gln) + phosphate | intracellular | 6.3.5.7 | MMAR_1701 or MMAR_1702 or MMAR_1704 or MetaCyc_GJOB_1709_MONOMER or MetaCyc_GJOB_1710_MONOMER or MetaCyc_GJOB_1712_MONOMER | -
L-Glutamine:tRNA(Gln) ligase (AMP-forming) | H(+) + diphosphate(3-) + AMP + Gln-tRNA(Gln) <-> ATP + L-glutamine zwitterion + tRNA(Gln) | intracellular | 6.1.1.18 | - | -
Asp-tRNA(Asn):L-glutamine amido-ligase (ADP-forming) | H2O + ATP + L-glutamine zwitterion + L-aspartyl-tRNA(Asn) <-> 2 H(+) + ADP + L-glutamate + Asn-tRNA(Asn) + phosphate | intracellular | 6.3.5.6 | MMAR_1701 or MMAR_1702 or MMAR_1704 | -
L-Asparagine:tRNA(Asn) ligase (AMP-forming) | H(+) + diphosphate(3-) + AMP + Asn-tRNA(Asn) <-> L-asparagine zwitterion + ATP + tRNA(Asn) | intracellular | 6.1.1.22 | - | -
L-Glutamate:tRNA(Gln) ligase (AMP-forming) | H(+) + ATP + tRNA(Gln) + L-glutamate <-> diphosphate(3-) + AMP + L-glutamyl-tRNA(Glu) | intracellular | 6.1.1.24 | MetaCyc_GJOB_1727_MONOMER | -
L-Isoleucine:tRNA(Ile) ligase (AMP-forming) | H(+) + diphosphate(3-) + AMP + L-isoleucyl-tRNA(Ile) <-> L-isoleucine zwitterion + ATP + tRNA(Ile) | intracellular | 6.1.1.5 | MMAR_2356 or MetaCyc_GJOB_2371_MONOMER | -
L-Histidine:tRNA(His) ligase (AMP-forming) | H(+) + diphosphate(3-) + AMP + L-histidyl-tRNA(His) <-> L-histidine zwitterion + ATP + tRNA(His) | intracellular | 6.1.1.21 | MMAR_2127 or MetaCyc_GJOB_2143_MONOMER | -
L-Phenylalanine:tRNA(Ala) ligase (AMP-forming) | H(+) + diphosphate(3-) + AMP + L-phenylalanyl-tRNA(Phe) <-> ATP + tRNA(Phe) + L-phenylalanine | intracellular | 6.1.1.20 | MMAR_2456 or MMAR_2457 or MetaCyc_GJOB_2473_MONOMER or MetaCyc_GJOB_2474_MONOMER | -
L-Arginine:tRNA(Arg) ligase (AMP-forming) | 2 H(+) + diphosphate(3-) + AMP + Arg-tRNA(Arg) <-> ATP + L-argininium(1+) + tRNA(Arg) | intracellular | 6.1.1.19 | MMAR_4105 or MetaCyc_GJOB_4135_MONOMER | -
L-Cysteine:tRNA(Cys) ligase (AMP-forming) | H(+) + ATP + L-cysteine zwitterion + tRNA(Cys) <-> diphosphate(3-) + AMP + L-cysteinyl-tRNA(Cys) | intracellular | 6.1.1.16 | MMAR_5080 or MetaCyc_GJOB_3127_MONOMER or MetaCyc_GJOB_5122_MONOMER | -
glycine:tRNA(Gly) ligase (AMP-forming) | H(+) + diphosphate(3-) + AMP + glycyl-tRNA(Gly) <-> glycine + ATP + tRNA(Gly) | intracellular | 6.1.1.14 | MMAR_3667 or MetaCyc_GJOB_3691_MONOMER | -
L-Aspartate:tRNA(Asp) ligase (AMP-forming) | ATP + L-aspartate(1-) + tRNA(Asp) <-> diphosphate(3-) + AMP + L-aspartyl-tRNA(Asn) | intracellular | 6.1.1.12, 6.1.1.23 | MMAR_2158 or MetaCyc_GJOB_2173_MONOMER | -
L-Serine:tRNA(Ser) ligase (AMP-forming) | H(+) + diphosphate(3-) + AMP + L-seryl-tRNA(Ser) <-> ATP + L-serine + tRNA(Ser) | intracellular | 6.1.1.11 | MMAR_5386 or MetaCyc_GJOB_5436_MONOMER | -
L-Methionine:tRNAMet ligase (AMP-forming) | H(+) + diphosphate(3-) + AMP + Met-tRNA(Met) <-> ATP + L-methionine zwitterion + tRNA(Met) | intracellular | 6.1.1.10 | MMAR_4481 or MetaCyc_GJOB_4516_MONOMER | -
L-Valine:tRNAVal ligase (AMP-forming) | H(+) + diphosphate(3-) + AMP + L-valyl-tRNA(Val) <-> L-valine zwitterion + ATP + tRNA(Val) | intracellular | 6.1.1.9 | MMAR_3772 or MetaCyc_GJOB_3796_MONOMER | -
L-Alanine:tRNA(Ala) ligase (AMP-forming) | H(+) + diphosphate(3-) + AMP + Ala-tRNA(Ala) <-> ATP + L-alanine zwitterion + tRNA(Ala) | intracellular | 6.1.1.7 | MMAR_2170 or MetaCyc_GJOB_2185_MONOMER | -
L-Lysine:tRNALys ligase (AMP-forming) | H(+) + ATP + L-lysinium(1+) + MNXM95609 <-> diphosphate(3-) + AMP + L-lysyl-tRNA(Lys) | intracellular | 6.1.1.6 | MMAR_2447 or MMAR_5102 or MetaCyc_GJOB_2464_MONOMER or MetaCyc_GJOB_5144_MONOMER | -
L-Leucine:tRNA(Leu) ligase (AMP-forming) | H(+) + diphosphate(3-) + AMP + Leu-tRNA(Leu) <-> L-leucine zwitterion + ATP + tRNA(Leu) | intracellular | 6.1.1.4 | MMAR_0057 or MetaCyc_GJOB_60_MONOMER | -
L-Threonine:tRNA(Thr) ligase (AMP-forming) | H(+) + diphosphate(3-) + AMP + L-threonyl-tRNA(Thr) <-> L-threonine zwitterion + ATP + tRNA(Thr) | intracellular | 6.1.1.3 | MMAR_2088 or MetaCyc_GJOB_2104_MONOMER | -
L-Tryptophan -tRNA(Trp) ligase (AMP-forming) | H(+) + diphosphate(3-) + AMP + L-tryptophyl-tRNA(Trp) <-> ATP + tRNA(Trp) + L-tryptophan zwitterion | intracellular | 6.1.1.2 | MMAR_1188 or MetaCyc_GJOB_1194_MONOMER | -
L-Tyrosine:tRNA(Tyr) ligase (AMP-forming) | H(+) + diphosphate(3-) + AMP + L-tyrosyl-tRNA(Tyr) <-> ATP + L-tyrosine zwitterion + tRNA(Tyr) | intracellular | 6.1.1.1 | MMAR_2488 or MetaCyc_GJOB_2505_MONOMER | -
L-proline:tRNA(Pro) ligase (AMP-forming) | H(+) + diphosphate(3-) + AMP + L-prolyl-tRNA(Pro) <-> L-proline + ATP + tRNA(Pro) | intracellular | 6.1.1.15 | MMAR_1888 or MetaCyc_GJOB_1898_MONOMER | -
10-Formyltetrahydrofolate:L-methionyl-tRNA N-formyltransferase | (6S)-5,6,7,8-tetrahydrofolate + N-formylmethionyl-tRNA(fMet) <-> 10-formyltetrahydrofolate(2-) + Met-tRNA(Met) | intracellular | 2.1.2.9 | MMAR_2215 | -

Genes: MMAR_5190, MetaCyc_GJOB_5236_MONOMER, MMAR_2215, MMAR_1719, MetaCyc_GJOB_1727_MONOMER, MMAR_2356, MetaCyc_GJOB_2371_MONOMER, MMAR_2127, MetaCyc_GJOB_2143_MONOMER, MMAR_2456, MMAR_2457, MetaCyc_GJOB_2473_MONOMER, MetaCyc_GJOB_2474_MONOMER, MMAR_4105, MetaCyc_GJOB_4135_MONOMER, MMAR_5080, MetaCyc_GJOB_3127_MONOMER, MetaCyc_GJOB_5122_MONOMER, MMAR_3667, MetaCyc_GJOB_3691_MONOMER, MMAR_2158, MetaCyc_GJOB_2173_MONOMER, MMAR_5386, MetaCyc_GJOB_5436_MONOMER, MMAR_4481, MetaCyc_GJOB_4516_MONOMER, MMAR_3772, MetaCyc_GJOB_3796_MONOMER, MMAR_2170, MetaCyc_GJOB_2185_MONOMER, MMAR_2447, MMAR_5102, MetaCyc_GJOB_2464_MONOMER, MetaCyc_GJOB_5144_MONOMER, MMAR_0057, MetaCyc_GJOB_60_MONOMER, MMAR_2088, MetaCyc_GJOB_2104_MONOMER, MMAR_1188, MetaCyc_GJOB_1194_MONOMER, MMAR_2488, MetaCyc_GJOB_2505_MONOMER, MMAR_1888, MetaCyc_GJOB_1898_MONOMER, MMAR_1701, MMAR_1702, MMAR_1704, MetaCyc_GJOB_1709_MONOMER, MetaCyc_GJOB_1710_MONOMER, MetaCyc_GJOB_1712_MONOMER

Subsystem: Aminoacyl-tRNA biosynthesis